Cardiolipin Biosynthesis CL(8:0/17:0/22:0/a-25:0) (SMP0224083, PW225777)

Organism: Homo sapiens
Category: Metabolite Pathway / Metabolic

Description
Cardiolipin (CL) is an important component of the inner mitochondrial membrane where it constitutes about 20% of the total lipid composition. It is essential for the optimal function of numerous enzymes that are involved in mitochondrial energy metabolism (Wikipedia). Cardiolipin biosynthesis occurs mainly in the mitochondria, but there also exists an alternative synthesis route for CDP-diacylglycerol that takes place in the endoplasmic reticulum. This second route may supplement this pathway. All membrane-localized enzymes are coloured dark green in the image. First, dihydroxyacetone phosphate (or glycerone phosphate) from glycolysis is used by the cytosolic enzyme glycerol-3-phosphate dehydrogenase [NAD(+)] to synthesize sn-glycerol 3-phosphate. Second, the mitochondrial outer membrane enzyme glycerol-3-phosphate acyltransferase esterifies an acyl-group to the sn-1 position of sn-glycerol 3-phosphate to form 1-acyl-sn-glycerol 3-phosphate (lysophosphatidic acid or LPA). Third, the enzyme 1-acyl-sn-glycerol-3-phosphate acyltransferase converts LPA into phosphatidic acid (PA or 1,2-diacyl-sn-glycerol 3-phosphate) by esterifying an acyl-group to the sn-2 position of the glycerol backbone. PA is then transferred to the inner mitochondrial membrane to continue cardiolipin synthesis. Fourth, magnesium-dependent phosphatidate cytidylyltransferase catalyzes the conversion of PA into CDP-diacylglycerol. Fifth, CDP-diacylglycerol--glycerol-3-phosphate 3-phosphatidyltransferase synthesizes phosphatidylglycerophosphate (PGP). Sixth, phosphatidylglycerophosphatase and protein-tyrosine phosphatase dephosphorylates PGP to form phosphatidylglycerol (PG). Last, cardiolipin synthase catalyzes the synthesis of cardiolipin by transferring a phosphatidyl group from a second CDP-diacylglycerol to PG. It requires a divalent metal cation cofactor.

References
PMID 16678169, PMID 21173190, PMID 22409430, PMID 16460752, PMID 24549054, PMID 7772607, PMID 14702039, PMID 17974005